One subsystem of Path2Models BMID000000142017, a genome-scale metabolic model of Clostridium kluyveri (strain ATCC 8527 / DSM 555 / NCIMB 10680): 25 reactions and 52 genes.
The model assigns no subsystems; reactions are grouped by the KEGG pathway of their KEGG reaction, so a group may be only a fragment of its pathway. Arrows are two-way because the pipeline did not curate directions.

1. 10-Formyltetrahydrofolate:L-methionyl-tRNA N-formyltransferase, EC 2.1.2.9
   (6S)-5,6,7,8-tetrahydrofolate + N-formylmethionyl-tRNA(fMet) <-> 10-formyltetrahydrofolate(2-) + Met-tRNA(Met)  (intracellular)
   Genes: CKL_1370

2. L-Methionine:tRNAMet ligase (AMP-forming), EC 6.1.1.10
   H(+) + diphosphate(3-) + AMP + Met-tRNA(Met) <-> ATP + L-methionine zwitterion + tRNA(Met)  (intracellular)
   Genes: CKL_3766 or MetaCyc_GJF1_3759_MONOMER

3. L-Cysteine:tRNA(Cys) ligase (AMP-forming), EC 6.1.1.16
   H(+) + ATP + L-cysteine zwitterion + tRNA(Cys) <-> diphosphate(3-) + AMP + L-cysteinyl-tRNA(Cys)  (intracellular)
   Genes: CKL_0201 or MetaCyc_GJF1_201_MONOMER

4. L-glutamate:tRNA(Glu) ligase (AMP-forming), EC 6.1.1.17, 6.1.1.24
   ATP + L-glutamate + tRNA(Glu) <-> diphosphate(3-) + AMP + L-glutamyl-tRNA(Glu)  (intracellular)
   Genes: CKL_1456 or MetaCyc_GJF1_1456_MONOMER

5. Glu-tRNA(Gln):L-glutamine amido-ligase(ADP-forming), EC 6.3.5.7
   H2O + ATP + L-glutamine zwitterion + L-glutamyl-tRNA(Glu) <-> 2 H(+) + ADP + L-glutamate + Gln-tRNA(Gln) + phosphate  (intracellular)
   Genes: CKL_3470 or CKL_3471 or CKL_3472 or MetaCyc_GJF1_3463_MONOMER or MetaCyc_GJF1_3464_MONOMER or MetaCyc_GJF1_3465_MONOMER

6. L-Glutamine:tRNA(Gln) ligase (AMP-forming), EC 6.1.1.18
   H(+) + diphosphate(3-) + AMP + Gln-tRNA(Gln) <-> ATP + L-glutamine zwitterion + tRNA(Gln)  (intracellular)
   Genes: CKL_1022 or MetaCyc_GJF1_1022_MONOMER

7. Asp-tRNA(Asn):L-glutamine amido-ligase (ADP-forming), EC 6.3.5.6
   H2O + ATP + L-glutamine zwitterion + L-aspartyl-tRNA(Asn) <-> 2 H(+) + ADP + L-glutamate + Asn-tRNA(Asn) + phosphate  (intracellular)
   Genes: CKL_3470 or CKL_3471 or CKL_3472

8. L-Asparagine:tRNA(Asn) ligase (AMP-forming), EC 6.1.1.22
   H(+) + diphosphate(3-) + AMP + Asn-tRNA(Asn) <-> L-asparagine zwitterion + ATP + tRNA(Asn)  (intracellular)
   Genes: CKL_0118 or CKL_0985 or MetaCyc_GJF1_118_MONOMER

9. L-Glutamate:tRNA(Gln) ligase (AMP-forming), EC 6.1.1.24
   H(+) + ATP + tRNA(Gln) + L-glutamate <-> diphosphate(3-) + AMP + L-glutamyl-tRNA(Glu)  (intracellular)
   Genes: MetaCyc_GJF1_1456_MONOMER

10. L-Isoleucine:tRNA(Ile) ligase (AMP-forming), EC 6.1.1.5
   H(+) + diphosphate(3-) + AMP + L-isoleucyl-tRNA(Ile) <-> L-isoleucine zwitterion + ATP + tRNA(Ile)  (intracellular)
   Genes: CKL_3752 or MetaCyc_GJF1_3745_MONOMER

11. L-Histidine:tRNA(His) ligase (AMP-forming), EC 6.1.1.21
   H(+) + diphosphate(3-) + AMP + L-histidyl-tRNA(His) <-> L-histidine zwitterion + ATP + tRNA(His)  (intracellular)
   Genes: CKL_3127 or MetaCyc_GJF1_3120_MONOMER

12. L-Phenylalanine:tRNA(Ala) ligase (AMP-forming), EC 6.1.1.20
   H(+) + diphosphate(3-) + AMP + L-phenylalanyl-tRNA(Phe) <-> ATP + tRNA(Phe) + L-phenylalanine  (intracellular)
   Genes: CKL_3191 or CKL_3192 or MetaCyc_GJF1_3184_MONOMER or MetaCyc_GJF1_3185_MONOMER

13. L-Arginine:tRNA(Arg) ligase (AMP-forming), EC 6.1.1.19
   2 H(+) + diphosphate(3-) + AMP + Arg-tRNA(Arg) <-> ATP + L-argininium(1+) + tRNA(Arg)  (intracellular)
   Genes: CKL_1548 or MetaCyc_GJF1_1548_MONOMER

14. glycine:tRNA(Gly) ligase (AMP-forming), EC 6.1.1.14
   H(+) + diphosphate(3-) + AMP + glycyl-tRNA(Gly) <-> glycine + ATP + tRNA(Gly)  (intracellular)
   Genes: CKL_0180 or MetaCyc_GJF1_180_MONOMER

15. L-Aspartate:tRNA(Asp) ligase (AMP-forming), EC 6.1.1.12, 6.1.1.23
   ATP + L-aspartate(1-) + tRNA(Asp) <-> diphosphate(3-) + AMP + L-aspartyl-tRNA(Asn)  (intracellular)
   Genes: CKL_3126 or MetaCyc_GJF1_3119_MONOMER

16. L-Serine:tRNA(Ser) ligase (AMP-forming), EC 6.1.1.11
   H(+) + diphosphate(3-) + AMP + L-seryl-tRNA(Ser) <-> ATP + L-serine + tRNA(Ser)  (intracellular)
   Genes: CKL_0018 or MetaCyc_GJF1_18_MONOMER

17. L-serine:tRNASec ligase (AMP-forming), EC 6.1.1.11
   H(+) + ATP + L-serine + tRNA(Sec) <-> diphosphate(3-) + AMP + L-seryl-tRNA(Sec)  (intracellular)
   Genes: CKL_0018 or MetaCyc_GJF1_18_MONOMER

18. L-Valine:tRNAVal ligase (AMP-forming), EC 6.1.1.9
   H(+) + diphosphate(3-) + AMP + L-valyl-tRNA(Val) <-> L-valine zwitterion + ATP + tRNA(Val)  (intracellular)
   Genes: CKL_3219 or MetaCyc_GJF1_3212_MONOMER

19. L-Alanine:tRNA(Ala) ligase (AMP-forming), EC 6.1.1.7
   H(+) + diphosphate(3-) + AMP + Ala-tRNA(Ala) <-> ATP + L-alanine zwitterion + tRNA(Ala)  (intracellular)
   Genes: CKL_1324 or MetaCyc_GJF1_1324_MONOMER

20. L-Lysine:tRNALys ligase (AMP-forming), EC 6.1.1.6
   H(+) + ATP + L-lysinium(1+) + MNXM95609 <-> diphosphate(3-) + AMP + L-lysyl-tRNA(Lys)  (intracellular)
   Genes: CKL_0178 or MetaCyc_GJF1_178_MONOMER

21. L-Leucine:tRNA(Leu) ligase (AMP-forming), EC 6.1.1.4
   H(+) + diphosphate(3-) + AMP + Leu-tRNA(Leu) <-> L-leucine zwitterion + ATP + tRNA(Leu)  (intracellular)
   Genes: CKL_3605 or MetaCyc_GJF1_3598_MONOMER

22. L-Threonine:tRNA(Thr) ligase (AMP-forming), EC 6.1.1.3
   H(+) + diphosphate(3-) + AMP + L-threonyl-tRNA(Thr) <-> L-threonine zwitterion + ATP + tRNA(Thr)  (intracellular)
   Genes: CKL_3196 or MetaCyc_GJF1_3189_MONOMER

23. L-Tryptophan -tRNA(Trp) ligase (AMP-forming), EC 6.1.1.2
   H(+) + diphosphate(3-) + AMP + L-tryptophyl-tRNA(Trp) <-> ATP + tRNA(Trp) + L-tryptophan zwitterion  (intracellular)
   Genes: CKL_0610 or MetaCyc_GJF1_610_MONOMER

24. L-Tyrosine:tRNA(Tyr) ligase (AMP-forming), EC 6.1.1.1
   H(+) + diphosphate(3-) + AMP + L-tyrosyl-tRNA(Tyr) <-> ATP + L-tyrosine zwitterion + tRNA(Tyr)  (intracellular)
   Genes: CKL_0758 or CKL_3527 or MetaCyc_GJF1_758_MONOMER or MetaCyc_GJF1_3520_MONOMER

25. L-proline:tRNA(Pro) ligase (AMP-forming), EC 6.1.1.15
   H(+) + diphosphate(3-) + AMP + L-prolyl-tRNA(Pro) <-> L-proline + ATP + tRNA(Pro)  (intracellular)
   Genes: CKL_0602 or MetaCyc_GJF1_602_MONOMER

Subsystem: Aminoacyl-tRNA biosynthesis